coumarin biosynthesis (via 2-coumarate) in an organism or community that the file does not name
Subsystem of Mada106 (Talon-Jost/SynCom), a genome-scale metabolic model of an organism or community that the file does not name. It holds 15 reactions and 1 gene.

1. cellobiose glucohydrolase (rxn00020_c0), EC 3.2.1.21
   H2O + CELB -> 2 beta-D-Glucose  (cytosol)
   Genes: gnl_DSMZ_unitig_0_quiver_consensus_1461178_1459841

2. cellobiose glucohydrolase (rxn00222_c0), EC 3.2.1.21
   H2O + CELB -> 2 D-Glucose  (cytosol)
   Genes: gnl_DSMZ_unitig_0_quiver_consensus_1461178_1459841

3. beta-glucosidase (methyl-alpha-D-glucoside) (rxn09978_c0), EC 3.2.1.21
   H2O + alpha-Methyl-D-glucoside <-> D-Glucose + Methanol  (cytosol)
   Genes: gnl_DSMZ_unitig_0_quiver_consensus_1461178_1459841

4. beta-glucosidase (rxn09979_c0), EC 3.2.1.21
   H2O + beta-Methylglucoside <-> D-Glucose + Methanol  (cytosol)
   Genes: gnl_DSMZ_unitig_0_quiver_consensus_1461178_1459841

5. beta-D-Glucosyl-2-coumarinate glucohydrolase (rxn03402_c0), EC 3.2.1.21
   H2O + beta-D-Glucosyl-2-coumarinate -> D-Glucose + 2-Coumarinate  (cytosol)
   Genes: gnl_DSMZ_unitig_0_quiver_consensus_1461178_1459841

6. D-Glucoside glucohydrolase (rxn06403_c0), EC 3.2.1.21
   H2O + D-Glucoside -> D-Glucose + ROH  (cytosol)
   Genes: gnl_DSMZ_unitig_0_quiver_consensus_1461178_1459841

7. Cyanoglycoside glucohydrolase (rxn06823_c0), EC 3.2.1.21
   H2O + Cyanoglycoside -> D-Glucose + Cyanohydrin  (cytosol)
   Genes: gnl_DSMZ_unitig_0_quiver_consensus_1461178_1459841

8. cellobiose glucohydrolase (rxn15007_c0), EC 3.2.1.21
   H2O + beta-Cellobiose -> 2 beta-D-Glucose  (cytosol)
   Genes: gnl_DSMZ_unitig_0_quiver_consensus_1461178_1459841

9. cellobiose glucohydrolase (rxn15033_c0), EC 3.2.1.21
   H2O + alpha-Cellobiose -> 2 ALPHA-D-GLUCOSE  (cytosol)
   Genes: gnl_DSMZ_unitig_0_quiver_consensus_1461178_1459841

10. Cyanoglycoside glucohydrolase (rxn15501_c0), EC 3.2.1.21
   H2O + Cyanoglycoside -> beta-D-Glucose + Cyanohydrin  (cytosol)
   Genes: gnl_DSMZ_unitig_0_quiver_consensus_1461178_1459841

11. Cyanoglycoside glucohydrolase (rxn15502_c0), EC 3.2.1.21
   H2O + Cyanoglycoside -> Cyanohydrin + ALPHA-D-GLUCOSE  (cytosol)
   Genes: gnl_DSMZ_unitig_0_quiver_consensus_1461178_1459841

12. beta-D-Glucosyl-2-coumarinate glucohydrolase (rxn15505_c0), EC 3.2.1.21
   H2O + beta-D-Glucosyl-2-coumarinate -> beta-D-Glucose + 2-Coumarinate  (cytosol)
   Genes: gnl_DSMZ_unitig_0_quiver_consensus_1461178_1459841

13. beta-D-Glucosyl-2-coumarinate glucohydrolase (rxn15506_c0), EC 3.2.1.21
   H2O + beta-D-Glucosyl-2-coumarinate -> 2-Coumarinate + ALPHA-D-GLUCOSE  (cytosol)
   Genes: gnl_DSMZ_unitig_0_quiver_consensus_1461178_1459841

14. 1,4-beta-D-Glucan glucohydrolase (rxn15575_c0), EC 3.2.1.21
   H2O + Cellulose -> beta-D-Glucose  (cytosol)
   Genes: gnl_DSMZ_unitig_0_quiver_consensus_1461178_1459841

15. Extracellular cellulose degradation (rxn90112_c0), EC 3.2.1.21
   499 H2O + Cellulose-e0 -> 500 D-Glucose  (extracellular space)
   Genes: gnl_DSMZ_unitig_0_quiver_consensus_1461178_1459841